One subsystem of SyringaeB728a (uditakankananonononono/mega27-02-virtual-cell), a genome-scale metabolic model of an organism or community that the file does not name: 4 reactions and 4 genes.
The model file names no subsystems; reactions are grouped by the subsystem or pathway that their identifiers have in BiGG, VMH, KEGG or MetaCyc, so a group may be only a fragment of its pathway.

- 3-Ureidoisobutyrate + H2O + 2 H+ -> L-3-Amino-isobutanoate + CO2 + Ammonium in the cytosol. Beta ureidopropionase, encoded by Psyr_3056.
- H2O + O2 + Urate -> 5-Hydroxyisourate + Hydrogen peroxide + H+ in the cytosol. Urate oxidase (EC 1.7.3.3), encoded by Psyr_4954.
- 5-Hydroxyisourate + H2O <-> 5-Hydroxy-2-oxo-4-ureido-2,5-dihydro-1H-imidazole-5-carboxylate in the cytosol. Hydroxyisourate hydrolase (EC 3.5.2.17), encoded by Psyr_1810.
- 5-Hydroxy-2-oxo-4-ureido-2,5-dihydro-1H-imidazole-5-carboxylate + H+ -> Allantoin + CO2 in the cytosol. 5-Hydroxy-2-oxo-4-ureido-2,5-dihydro-1H-imidazole-5-carboxylate decarboxylase, spontaneous, encoded by Psyr_1808.

Genes: Psyr_1808, Psyr_3056, Psyr_1810, Psyr_4954

Subsystem: Alternate Carbon and Nitrogen source, Nucleotide Metabolism